One subsystem of SRR22360833_bin.13 (ParkinsonLab/Chicken_microbiome), a genome-scale metabolic model of an organism or community that the file does not name: 4 reactions and 1 gene.

reaction | equation | compartment | EC | gene rule | PMID
1,2-Ethanediol:NAD+ oxidoreductase | NAD + 1,2-Ethanediol ⇌ H+ + NADH + Glycolaldehyde | cytosol | 1.1.1.77 | k141_169840_820_1959 | -
Propane-1,2-diol:NAD+ oxidoreductase | NAD + 1,2-Propanediol ⇌ H+ + NADH + L-Lactaldehyde | cytosol | 1.1.1.77 | k141_169840_820_1959 | -
(S)-Propane-1,2-diol:NAD+ oxidoreductase | NAD + (2S)-propane-1,2-diol ⇌ H+ + NADH + L-Lactaldehyde | cytosol | 1.1.1.77 | k141_169840_820_1959 | -
(R)-Propane-1,2-diol:NAD+ oxidoreductase | NAD + (R)-1,2-Propanediol ⇌ H+ + NADH + D-Lactaldehyde | cytosol | 1.1.1.77 | k141_169840_820_1959 | -

Subsystem: FUCDEGRA-NP